# Purine metabolism - Bradyrhizobium sp. ORS 278
KEGG pathway bra00230
Organism: Bradyrhizobium sp. ORS 278 (Prokaryotes > Bacteria > Alphaproteobacteria > Bradyrhizobium)
Projected from a reference pathway through KEGG orthologs, so not all of it need apply to this organism.
Class: Metabolism > Nucleotide metabolism

De novo purine biosynthesis, PRPP + glutamine => IMP (module M00048, complete in this genome)
(1) 5-Phospho-alpha-D-ribose 1-diphosphate + L-Glutamine => 5-Phosphoribosylamine. 5-Phosphoribosylamine + Diphosphate + L-Glutamate <=> L-Glutamine + 5-Phospho-alpha-D-ribose 1-diphosphate + H2O (R01072, EC 2.4.2.14). Catalysed by amidophosphoribosyltransferase: purF (BRADO3280).
(2) 5-Phosphoribosylamine => 5'-Phosphoribosylglycinamide. ATP + 5-Phosphoribosylamine + Glycine <=> ADP + Orthophosphate + 5'-Phosphoribosylglycinamide (R04144, EC 6.3.4.13). Catalysed by phosphoribosylamine---glycine ligase: purD (BRADO6088).
(3) 5'-Phosphoribosylglycinamide => 5'-Phosphoribosyl-N-formylglycinamide. 10-Formyltetrahydrofolate + 5'-Phosphoribosylglycinamide <=> Tetrahydrofolate + 5'-Phosphoribosyl-N-formylglycinamide (R04325, EC 2.1.2.2). Catalysed by phosphoribosylglycinamide formyltransferase 1: purN (BRADO3345).
(4) 5'-Phosphoribosyl-N-formylglycinamide => 2-(Formamido)-N1-(5'-phosphoribosyl)acetamidine. ATP + 5'-Phosphoribosyl-N-formylglycinamide + L-Glutamine + H2O <=> ADP + Orthophosphate + 2-(Formamido)-N1-(5'-phosphoribosyl)acetamidine + L-Glutamate (R04463, EC 6.3.5.3). Catalysed by phosphoribosylformylglycinamidine synthase subunit PurS: purS (BRADO2777); phosphoribosylformylglycinamidine synthase subunit PurQ / glutaminase: purQ (BRADO2779); phosphoribosylformylglycinamidine synthase subunit PurL: purL (BRADO2785).
(5) 2-(Formamido)-N1-(5'-phosphoribosyl)acetamidine => Aminoimidazole ribotide. ATP + 2-(Formamido)-N1-(5'-phosphoribosyl)acetamidine <=> ADP + Orthophosphate + Aminoimidazole ribotide (R04208, EC 6.3.3.1). Catalysed by phosphoribosylformylglycinamidine cyclo-ligase: purM (BRADO3344).
(6) Aminoimidazole ribotide => 5-Carboxyamino-1-(5-phospho-D-ribosyl)imidazole. ATP + Aminoimidazole ribotide + HCO3- <=> ADP + Orthophosphate + 5-Carboxyamino-1-(5-phospho-D-ribosyl)imidazole (R07404, EC 6.3.4.18). Catalysed by 5-(carboxyamino)imidazole ribonucleotide synthase: purK (BRADO1205).
(7) 5-Carboxyamino-1-(5-phospho-D-ribosyl)imidazole <=> 1-(5-Phospho-D-ribosyl)-5-amino-4-imidazolecarboxylate (R07405, EC 5.4.99.18). Catalysed by 5-(carboxyamino)imidazole ribonucleotide mutase: purE (BRADO1206).
(8) 1-(5-Phospho-D-ribosyl)-5-amino-4-imidazolecarboxylate <=> 1-(5'-Phosphoribosyl)-5-amino-4-(N-succinocarboxamide)-imidazole. ATP + 1-(5-Phospho-D-ribosyl)-5-amino-4-imidazolecarboxylate + L-Aspartate <=> ADP + Orthophosphate + 1-(5'-Phosphoribosyl)-5-amino-4-(N-succinocarboxamide)-imidazole (R04591, EC 6.3.2.6). Catalysed by phosphoribosylaminoimidazole-succinocarboxamide synthase: BRADO0015, purC (BRADO2776).
(9) 1-(5'-Phosphoribosyl)-5-amino-4-(N-succinocarboxamide)-imidazole <=> 1-(5'-Phosphoribosyl)-5-amino-4-imidazolecarboxamide. 1-(5'-Phosphoribosyl)-5-amino-4-(N-succinocarboxamide)-imidazole <=> Fumarate + 1-(5'-Phosphoribosyl)-5-amino-4-imidazolecarboxamide (R04559, EC 4.3.2.2). Catalysed by adenylosuccinate lyase: purB (BRADO2830).
(10) 1-(5'-Phosphoribosyl)-5-amino-4-imidazolecarboxamide => 1-(5'-Phosphoribosyl)-5-formamido-4-imidazolecarboxamide. 10-Formyltetrahydrofolate + 1-(5'-Phosphoribosyl)-5-amino-4-imidazolecarboxamide <=> Tetrahydrofolate + 1-(5'-Phosphoribosyl)-5-formamido-4-imidazolecarboxamide (R04560, EC 2.1.2.3). Catalysed by phosphoribosylaminoimidazolecarboxamide formyltransferase / IMP cyclohydrolase: purH (BRADO0338).
(11) 1-(5'-Phosphoribosyl)-5-formamido-4-imidazolecarboxamide <=> IMP. IMP + H2O <=> 1-(5'-Phosphoribosyl)-5-formamido-4-imidazolecarboxamide (R01127, EC 3.5.4.10). Catalysed by phosphoribosylaminoimidazolecarboxamide formyltransferase / IMP cyclohydrolase: purH.

Adenine ribonucleotide degradation, AMP => Urate (module M00958, complete in this genome)
(1) AMP => IMP. Reaction R00181. No gene is listed for this step.
(2) IMP => Inosine. IMP + H2O <=> Inosine + Orthophosphate (R01126, EC 3.1.3.5). Catalysed by 5'-nucleotidase: BRADO2166; 5'/3'-nucleotidase: surE (BRADO4042).
(3) From the substrate of step 1: AMP => Adenosine. AMP + H2O <=> Adenosine + Orthophosphate (R00183, EC 3.1.3.5). Catalysed by 5'-nucleotidase: BRADO2166; 5'/3'-nucleotidase: surE.
(4) Adenosine => Inosine. Adenosine + H2O <=> Inosine + Ammonia (R01560, EC 3.5.4.4). Catalysed by purine-nucleoside/S-methyl-5'-thioadenosine phosphorylase / adenosine deaminase: BRADO6002.
(5) Inosine <=> Hypoxanthine. Inosine + Orthophosphate <=> Hypoxanthine + alpha-D-Ribose 1-phosphate (R01863, EC 2.4.2.1). Catalysed by purine-nucleoside/S-methyl-5'-thioadenosine phosphorylase / adenosine deaminase: BRADO6002.
(6) Hypoxanthine => Xanthine. Hypoxanthine + NAD+ + H2O <=> Xanthine + NADH + H+ (R01768, EC 1.17.1.4). Catalysed by xanthine dehydrogenase YagR molybdenum-binding subunit: BRADO2884, BRADO5689, BRADO6665; xanthine dehydrogenase YagS FAD-binding subunit: BRADO2883, BRADO5690, BRADO6664; xanthine dehydrogenase small subunit: putative oxidoreductase subunit (BRADO4777); xanthine dehydrogenase YagT iron-sulfur-binding subunit: BRADO2882, BRADO5691, BRADO6663.
(7) Xanthine => Urate. Xanthine + NAD+ + H2O <=> Urate + NADH + H+ (R02103, EC 1.17.1.4). Catalysed by xanthine dehydrogenase YagR molybdenum-binding subunit: BRADO2884, BRADO5689, BRADO6665; xanthine dehydrogenase YagS FAD-binding subunit: BRADO2883, BRADO5690, BRADO6664; xanthine dehydrogenase small subunit: putative oxidoreductase subunit; xanthine dehydrogenase YagT iron-sulfur-binding subunit: BRADO2882, BRADO5691, BRADO6663.

Guanine ribonucleotide biosynthesis, IMP => GDP,GTP (module M00050, complete in this genome)
(1) IMP => Xanthosine 5'-phosphate. IMP + NAD+ + H2O <=> Xanthosine 5'-phosphate + NADH + H+ (R01130, EC 1.1.1.205). Catalysed by IMP dehydrogenase: guaB (BRADO3165).
(2) Xanthosine 5'-phosphate => GMP. ATP + Xanthosine 5'-phosphate + Ammonia <=> AMP + Diphosphate + GMP (R01230, EC 6.3.5.2). Catalysed by GMP synthase (glutamine-hydrolysing): BRADO0280, BRADO0854, guaA (BRADO3169). Alternatively: ATP + Xanthosine 5'-phosphate + L-Glutamine + H2O <=> AMP + Diphosphate + GMP + L-Glutamate (R01231, EC 6.3.5.2). Catalysed by GMP synthase (glutamine-hydrolysing): BRADO0280, BRADO0854, guaA.
(3) GMP <=> GDP. ATP + GMP <=> ADP + GDP (R00332, EC 2.7.4.8). Catalysed by guanylate kinase: gmk (BRADO3317).
(4) GDP <=> GTP. ATP + GDP <=> ADP + GTP (R00330, EC 2.7.4.6). Catalysed by nucleoside-diphosphate kinase: ndk (BRADO3334).

Adenine ribonucleotide biosynthesis, IMP => ADP,ATP (module M00049, complete in this genome)
(1) IMP => N6-(1,2-Dicarboxyethyl)-AMP. GTP + IMP + L-Aspartate <=> GDP + Orthophosphate + N6-(1,2-Dicarboxyethyl)-AMP (R01135, EC 6.3.4.4). Catalysed by adenylosuccinate synthase: purA (BRADO5935).
(2) N6-(1,2-Dicarboxyethyl)-AMP => AMP. N6-(1,2-Dicarboxyethyl)-AMP <=> Fumarate + AMP (R01083, EC 4.3.2.2). Catalysed by adenylosuccinate lyase: purB.
(3) AMP <=> ADP. ATP + AMP <=> 2 ADP (R00127, EC 2.7.4.3). Catalysed by adenylate kinase: adk (BRADO3087).
(4) ADP <=> ATP. ATP + NDP <=> ADP + Nucleoside triphosphate (R00331, EC 2.7.4.6). Catalysed by nucleoside-diphosphate kinase: ndk.

Deoxyribonucleotide biosynthesis, ADP/GDP/CDP/UDP => dATP/dGTP/dCTP/dUTP (module M00053, partly present)
(1) ADP => dADP. dADP + Thioredoxin disulfide + H2O <=> Thioredoxin + ADP (R02017, EC 1.17.4.1). Catalysed by ribonucleoside-diphosphate reductase alpha chain: nrd (BRADO3475).
(2) dADP <=> dATP. ATP + dADP <=> ADP + dATP (R01137, EC 2.7.4.6). Catalysed by nucleoside-diphosphate kinase: ndk.
(3) New starting compound: GDP => dGDP. dGDP + Thioredoxin disulfide + H2O <=> GDP + Thioredoxin (R02019, EC 1.17.4.1). Catalysed by ribonucleoside-diphosphate reductase alpha chain: nrd.
(4) dGDP <=> dGTP. ATP + dGDP <=> ADP + dGTP (R01857, EC 2.7.4.6). Catalysed by nucleoside-diphosphate kinase: ndk.
(5) New starting compound: CDP => dCDP. dCDP + Thioredoxin disulfide + H2O <=> Thioredoxin + CDP (R02024, EC 1.17.4.1). Catalysed by ribonucleoside-diphosphate reductase alpha chain: nrd.
(6) dCDP => dCTP. ATP + dCDP <=> ADP + dCTP (R02326, EC 2.7.4.6). Catalysed by nucleoside-diphosphate kinase: ndk.
(7) New starting compound: UDP => dUDP. dUDP + Thioredoxin disulfide + H2O <=> Thioredoxin + UDP (R02018, EC 1.17.4.1). Catalysed by ribonucleoside-diphosphate reductase alpha chain: nrd.
(8) dUDP => dUTP. ATP + dUDP <=> ADP + dUTP (R02331, EC 2.7.4.6). Catalysed by nucleoside-diphosphate kinase: ndk.

Purine degradation, xanthine => urea (module M00546, partly present)
(1) Xanthine => Urate. Reaction R02103 (BRADO2884, BRADO5689, BRADO6665, BRADO2883, BRADO5690, BRADO6664, putative oxidoreductase subunit, BRADO2882, BRADO5691, BRADO6663), as in step 7 of module M00958.
(2) Urate => 5-Hydroxyisourate. Urate + NADH + H+ + Oxygen <=> 5-Hydroxyisourate + NAD+ + H2O (R09514, EC 1.14.13.113). Catalysed by FAD-dependent urate hydroxylase: BRADO1796.
(3) 5-Hydroxyisourate => 5-Hydroxy-2-oxo-4-ureido-2,5-dihydro-1H-imidazole-5-carboxylate. 5-Hydroxyisourate + H2O <=> 5-Hydroxy-2-oxo-4-ureido-2,5-dihydro-1H-imidazole-5-carboxylate (R06601, EC 3.5.2.17). Catalysed by 5-hydroxyisourate hydrolase: BRADO0866, BRADO0870.
(4) 5-Hydroxy-2-oxo-4-ureido-2,5-dihydro-1H-imidazole-5-carboxylate => (S)-Allantoin. Reaction R06604. No gene is listed for this step.
(5) (S)-Allantoin <=> Allantoate. (S)-Allantoin + H2O <=> Allantoate (R02425, EC 3.5.2.5). Catalysed by allantoinase: conserved hypothetical protein (BRADO0867).
(6) Allantoate <=> Urea. Reaction R02422. No gene is listed for this step.

Guanine ribonucleotide degradation, GMP => Urate (module M00959, partly present)
(1) GMP => Guanosine. GMP + H2O <=> Guanosine + Orthophosphate (R01227, EC 3.1.3.5). Catalysed by 5'-nucleotidase: BRADO2166; 5'/3'-nucleotidase: surE.
(2) Guanosine <=> Guanine. Guanosine + Orthophosphate <=> Guanine + alpha-D-Ribose 1-phosphate (R02147, EC 2.4.2.1). Catalysed by purine-nucleoside/S-methyl-5'-thioadenosine phosphorylase / adenosine deaminase: BRADO6002.
(3) Guanine => Xanthine. Reaction R01676. No gene is listed for this step.
(4) Xanthine => Urate. Reaction R02103 (BRADO2884, BRADO5689, BRADO6665, BRADO2883, BRADO5690, BRADO6664, putative oxidoreductase subunit, BRADO2882, BRADO5691, BRADO6663), as in step 7 of module M00958.

Further reactions
D-Ribose 5-phosphate => 5-Phospho-alpha-D-ribose 1-diphosphate. ATP + D-Ribose 5-phosphate <=> AMP + 5-Phospho-alpha-D-ribose 1-diphosphate (R01049, EC 2.7.6.1). Catalysed by ribose-phosphate pyrophosphokinase: prs (BRADO6000).
1-(5'-Phosphoribosyl)-5-amino-4-imidazolecarboxamide <=> 5-Amino-4-imidazolecarboxyamide. 1-(5'-Phosphoribosyl)-5-amino-4-imidazolecarboxamide + Diphosphate <=> 5-Amino-4-imidazolecarboxyamide + 5-Phospho-alpha-D-ribose 1-diphosphate (R04378, EC 2.4.2.7). Catalysed by adenine phosphoribosyltransferase: apt (BRADO1992).
AMP => Adenine. AMP + H2O <=> Adenine + D-Ribose 5-phosphate (R00182, EC 3.2.2.4). Catalysed by AMP nucleosidase: amn (BRADO2347).
Adenine => Hypoxanthine. Adenine + H2O <=> Hypoxanthine + Ammonia (R01244, EC 3.5.4.2). Catalysed by adenine deaminase: BRADO2460, BRADO4947.
dAMP <=> dADP. ATP + dAMP <=> ADP + dADP (R01547, EC 2.7.4.3). Catalysed by adenylate kinase: adk.
dAMP <=> Deoxyadenosine. dAMP + H2O <=> Deoxyadenosine + Orthophosphate (R02088, EC 3.1.3.5, 3.1.3.89). Catalysed by 5'-nucleotidase: BRADO2166; 5'/3'-nucleotidase: surE; 5'-nucleotidase: BRADO2045.
AMP <=> Adenine. AMP + Diphosphate <=> Adenine + 5-Phospho-alpha-D-ribose 1-diphosphate (R00190, EC 2.4.2.7). Catalysed by adenine phosphoribosyltransferase: apt.
Adenosine <=> Adenine. Adenosine + Orthophosphate <=> Adenine + alpha-D-Ribose 1-phosphate (R01561, EC 2.4.2.1). Catalysed by purine-nucleoside/S-methyl-5'-thioadenosine phosphorylase / adenosine deaminase: BRADO6002.
Xanthine => Xanthosine 5'-phosphate. Xanthosine 5'-phosphate + Diphosphate <=> Xanthine + 5-Phospho-alpha-D-ribose 1-diphosphate (R02142, EC 2.4.2.22). Catalysed by xanthine phosphoribosyltransferase: gpt (BRADO2909).
Xanthosine 5'-phosphate => Xanthosine. Xanthosine 5'-phosphate + H2O <=> Xanthosine + Orthophosphate (R02719, EC 3.1.3.5). Catalysed by 5'-nucleotidase: BRADO2166; 5'/3'-nucleotidase: surE.
(S)-Allantoin <=> (R)(-)-Allantoin (R03925, EC 5.1.99.3). Catalysed by allantoin racemase: BRADO0875, BRADO3740.
(S)-Ureidoglycine => (S)-Ureidoglycolate. (S)-Ureidoglycine + H2O <=> (S)-Ureidoglycolate + Ammonia (R05554, EC 3.5.3.26). Catalysed by (S)-ureidoglycine aminohydrolase: conserved hypothetical protein (BRADO2840).
(S)-Ureidoglycolate <=> Urea + Glyoxylate. (S)-Ureidoglycolate <=> Glyoxylate + Urea (R00776, EC 4.3.2.3). Catalysed by ureidoglycolate lyase: allA (BRADO2841).
Urea => HCO3- + Ammonia. Urea + 2 H2O <=> HCO3- + 2 Ammonia (R13420, EC 3.5.1.5). Catalysed by urease subunit alpha: ureC (BRADO1041), ureC (BRADO4066), ureC (BRADO5863); urease subunit beta: ureB (BRADO1038); urease subunit gamma: ureA (BRADO1037); urease subunit gamma/beta: ureAB (BRADO4067), ureAB (BRADO5864).
ATP => AMP. ATP + H2O <=> AMP + Diphosphate (R00087, EC 3.6.1.9). Catalysed by nucleoside triphosphate diphosphatase: BRADO3851.
ATP => 3',5'-Cyclic AMP. ATP <=> 3',5'-Cyclic AMP + Diphosphate (R00089, EC 4.6.1.1). Catalysed by adenylate cyclase: BRADO0901, cyaA (BRADO1430), BRADO2154, Conserved Hypothetical protein (BRADO2747), BRADO2872, BRADO2991, conserved hypothetical protein (BRADO3377), BRADO4443, BRADO6170, BRADO7095.
3',5'-Cyclic AMP => AMP. 3',5'-Cyclic AMP + H2O <=> AMP (R00191, EC 3.1.4.53). Catalysed by 3',5'-cyclic-AMP phosphodiesterase: BRADO5358.
Guanine => GMP. GMP + Diphosphate <=> Guanine + 5-Phospho-alpha-D-ribose 1-diphosphate (R01229, EC 2.4.2.22). Catalysed by xanthine phosphoribosyltransferase: gpt.
dGTP => dGMP. dGTP + H2O <=> dGMP + Diphosphate (R01855, EC 3.6.1.-). Catalysed by XTP/dITP diphosphohydrolase: BRADO0174.
dGMP <=> Deoxyguanosine. dGMP + H2O <=> Deoxyguanosine + Orthophosphate (R01968, EC 3.1.3.5, 3.1.3.89). Catalysed by 5'-nucleotidase: BRADO2166; 5'/3'-nucleotidase: surE; 5'-nucleotidase: BRADO2045.
dGMP <=> dGDP. ATP + dGMP <=> ADP + dGDP (R02090, EC 2.7.4.8). Catalysed by guanylate kinase: gmk.
N6-Succino-2-amino-2'-deoxyadenylate => dZMP. N6-Succino-2-amino-2'-deoxyadenylate <=> dZMP + Fumarate (R12851, EC 4.3.2.2). Catalysed by adenylosuccinate lyase: purB.
dZMP => dZDP. dZMP + ATP <=> dZDP + ADP (R12852, EC 2.7.4.8). Catalysed by guanylate kinase: gmk.
dZDP => dZTP. dZDP + ATP <=> dZTP + ADP (R12853, EC 2.7.4.6). Catalysed by nucleoside-diphosphate kinase: ndk.
dGTP => Deoxyguanosine. dGTP + H2O <=> Deoxyguanosine + Triphosphate (R01856, EC 3.1.5.1). Catalysed by dGTPase: BRADO4053.
GTP => GMP. GTP + H2O <=> GMP + Diphosphate (R00426, EC 3.6.1.9). Catalysed by nucleoside triphosphate diphosphatase: BRADO3851.
GTP => Guanosine 3'-diphosphate 5'-triphosphate. ATP + GTP <=> AMP + Guanosine 3'-diphosphate 5'-triphosphate (R00429, EC 2.7.6.5). Catalysed by GTP diphosphokinase / guanosine-3',5'-bis(diphosphate) 3'-diphosphatase: relA (BRADO4468).
Guanosine 3'-diphosphate 5'-triphosphate <=> Guanosine 3',5'-bis(diphosphate). Guanosine 3'-diphosphate 5'-triphosphate + H2O <=> Guanosine 3',5'-bis(diphosphate) + Orthophosphate (R03409, EC 3.6.1.11, 3.6.1.40). Catalysed by exopolyphosphatase / guanosine-5'-triphosphate,3'-diphosphate pyrophosphatase: BRADO3150, BRADO3340.
Guanosine 3',5'-bis(diphosphate) <=> GDP. Guanosine 3',5'-bis(diphosphate) + H2O <=> GDP + Diphosphate (R00336, EC 3.1.7.2). Catalysed by GTP diphosphokinase / guanosine-3',5'-bis(diphosphate) 3'-diphosphatase: relA; guanosine-3',5'-bis(diphosphate) 3'-pyrophosphohydrolase: BRADO1039.
GTP => 3',5'-Cyclic GMP. GTP <=> 3',5'-Cyclic GMP + Diphosphate (R00434, EC 4.6.1.1). Catalysed by adenylate cyclase: BRADO0901, cyaA, BRADO2154, Conserved Hypothetical protein, BRADO2872, BRADO2991, conserved hypothetical protein, BRADO4443, BRADO6170, BRADO7095.
IDP <=> ITP. ATP + IDP <=> ADP + ITP (R00722, EC 2.7.4.6). Catalysed by nucleoside-diphosphate kinase: ndk.
ITP => IMP. ITP + H2O <=> IMP + Diphosphate (R00720, EC 3.6.1.66). Catalysed by XTP/dITP diphosphohydrolase: BRADO0174; nucleoside triphosphate diphosphatase: BRADO3851.
alpha-D-Ribose 1-phosphate <=> D-Ribose 5-phosphate (R01057, EC 5.4.2.2, 5.4.2.7). Catalysed by phosphoglucomutase: pgm (BRADO1937); phosphopentomutase: deoB (BRADO2070); phosphomannomutase / phosphoglucomutase: BRADO0757.
XTP => Xanthosine 5'-phosphate. XTP + H2O <=> Xanthosine 5'-phosphate + Diphosphate (R02720, EC 3.6.1.66). Catalysed by XTP/dITP diphosphohydrolase: BRADO0174.
dIDP <=> dITP. ATP + dIDP <=> ADP + dITP (R03530, EC 2.7.4.6). Catalysed by nucleoside-diphosphate kinase: ndk.
dITP => 2'-Deoxyinosine 5'-phosphate. dITP + H2O <=> 2'-Deoxyinosine 5'-phosphate + Diphosphate (R03531, EC 3.6.1.66). Catalysed by XTP/dITP diphosphohydrolase: BRADO0174.
2',3'-Cyclic AMP => 3'-AMP. 2',3'-Cyclic AMP + H2O <=> 3'-AMP (R03537, EC 3.1.4.16). Catalysed by 2',3'-cyclic-nucleotide 2'-phosphodiesterase: BRADO1139.
3'-AMP => Adenosine. 3'-AMP + H2O <=> Adenosine + Orthophosphate (R01562, EC 3.1.3.6). Catalysed by 5'/3'-nucleotidase: surE.
2',3'-Cyclic GMP => Guanosine 3'-phosphate. 2',3'-Cyclic GMP + H2O <=> Guanosine 3'-phosphate (R05135, EC 3.1.4.16). Catalysed by 2',3'-cyclic-nucleotide 2'-phosphodiesterase: BRADO1139.
Guanosine 3'-phosphate => Guanosine. Guanosine 3'-phosphate + H2O <=> Guanosine + Orthophosphate (R02148, EC 3.1.3.6). Catalysed by 5'/3'-nucleotidase: surE.
Sulfate => Adenylyl sulfate. ATP + Sulfate <=> Diphosphate + Adenylyl sulfate (R00529, EC 2.7.7.4). Catalysed by bifunctional enzyme CysN/CysC: BRADO1063, BRADO5193; sulfate adenylyltransferase subunit 2: cysD (BRADO1064), BRADO5192.
Adenylyl sulfate => 3'-Phosphoadenylyl sulfate. ATP + Adenylyl sulfate <=> ADP + 3'-Phosphoadenylyl sulfate (R00509, EC 2.7.1.25). Catalysed by bifunctional enzyme CysN/CysC: BRADO1063, BRADO5193.

Modules complete in this genome
De novo purine biosynthesis, PRPP + glutamine => IMP (M00048)
Adenine ribonucleotide biosynthesis, IMP => ADP,ATP (M00049)
Guanine ribonucleotide biosynthesis, IMP => GDP,GTP (M00050)
PRPP biosynthesis, ribose-5P => PRPP (M00005)
Adenine ribonucleotide degradation, AMP => Urate (M00958)
